A KEGG organism pathway
Organism: Pyrobaculum neutrophilum (Prokaryotes > Archaea > Thermoproteota > Pyrobaculum) (part 1 of 2)
Projected from a reference pathway through KEGG orthologs, so not all of it need apply to this organism.

[Reaction sequence 1]
Step 1: 5-Phospho-alpha-D-ribose 1-diphosphate <=> 1-(5-Phospho-D-ribosyl)-ATP. 1-(5-Phospho-D-ribosyl)-ATP + Diphosphate <=> ATP + 5-Phospho-alpha-D-ribose 1-diphosphate (R01071, EC 2.4.2.17). Catalysed by ATP phosphoribosyltransferase: Tneu_0151.
Step 2: 1-(5-Phospho-D-ribosyl)-ATP <=> Phosphoribosyl-AMP. 1-(5-Phospho-D-ribosyl)-ATP + H2O <=> Phosphoribosyl-AMP + Diphosphate (R04035, EC 3.6.1.31). Catalysed by phosphoribosyl-ATP pyrophosphohydrolase: Tneu_0152.
Step 3: Phosphoribosyl-AMP <=> 5-(5-Phospho-D-ribosylaminoformimino)-1-(5-phosphoribosyl)-imidazole-4-carboxamide. Phosphoribosyl-AMP + H2O <=> 5-(5-Phospho-D-ribosylaminoformimino)-1-(5-phosphoribosyl)-imidazole-4-carboxamide (R04037, EC 3.5.4.19). Catalysed by phosphoribosyl-AMP cyclohydrolase: Tneu_0149.
Step 4: 5-(5-Phospho-D-ribosylaminoformimino)-1-(5-phosphoribosyl)-imidazole-4-carboxamide <=> N-(5'-Phospho-D-1'-ribulosylformimino)-5-amino-1-(5''-phospho-D-ribosyl)-4-imidazolecarboxamide (R04640, EC 5.3.1.16). Catalysed by phosphoribosylformimino-5-aminoimidazole carboxamide ribotide isomerase: Tneu_0156.
Step 5: N-(5'-Phospho-D-1'-ribulosylformimino)-5-amino-1-(5''-phospho-D-ribosyl)-4-imidazolecarboxamide <=> D-erythro-1-(Imidazol-4-yl)glycerol 3-phosphate. N-(5'-Phospho-D-1'-ribulosylformimino)-5-amino-1-(5''-phospho-D-ribosyl)-4-imidazolecarboxamide + L-Glutamine <=> D-erythro-1-(Imidazol-4-yl)glycerol 3-phosphate + 1-(5'-Phosphoribosyl)-5-amino-4-imidazolecarboxamide + L-Glutamate (R04558, EC 4.3.2.10). Catalysed by imidazole glycerol-phosphate synthase subunit HisF: Tneu_0154; imidazole glycerol-phosphate synthase subunit HisH: Tneu_0148.
Step 6: D-erythro-1-(Imidazol-4-yl)glycerol 3-phosphate <=> 3-(Imidazol-4-yl)-2-oxopropyl phosphate. D-erythro-1-(Imidazol-4-yl)glycerol 3-phosphate <=> 3-(Imidazol-4-yl)-2-oxopropyl phosphate + H2O (R03457, EC 4.2.1.19). Catalysed by imidazoleglycerol-phosphate dehydratase / histidinol-phosphatase: Tneu_0155.
Step 7: 3-(Imidazol-4-yl)-2-oxopropyl phosphate <=> L-Histidinol phosphate. L-Histidinol phosphate + 2-Oxoglutarate <=> 3-(Imidazol-4-yl)-2-oxopropyl phosphate + L-Glutamate (R03243, EC 2.6.1.9). Catalysed by histidinol-phosphate aminotransferase: Tneu_0150.
Step 8: L-Histidinol phosphate <=> L-Histidinol. L-Histidinol phosphate + H2O <=> L-Histidinol + Orthophosphate (R03013, EC 3.1.3.15). Catalysed by imidazoleglycerol-phosphate dehydratase / histidinol-phosphatase: Tneu_0155.
Step 9: L-Histidinol <=> L-Histidinal. L-Histidinol + NAD+ <=> L-Histidinal + NADH + H+ (R03012, EC 1.1.1.23). Catalysed by histidinol dehydrogenase: Tneu_0153.
Step 10: L-Histidinal <=> L-Histidine. L-Histidinal + H2O + NAD+ <=> L-Histidine + NADH + H+ (R01163, EC 1.1.1.23). Catalysed by histidinol dehydrogenase: Tneu_0153.

[Reaction sequence 2 (genes listed for only part of it)]
Step 1: Acetyl-CoA <=> Acetoacetyl-CoA. 2 Acetyl-CoA <=> CoA + Acetoacetyl-CoA (R00238, EC 2.3.1.9). Catalysed by acetyl-CoA C-acetyltransferase: Tneu_0249, Tneu_1358.
Step 2: Acetoacetyl-CoA + Acetyl-CoA <=> (S)-3-Hydroxy-3-methylglutaryl-CoA. (S)-3-Hydroxy-3-methylglutaryl-CoA + CoA <=> Acetyl-CoA + H2O + Acetoacetyl-CoA (R01978, EC 2.3.3.10). Catalysed by hydroxymethylglutaryl-CoA synthase: Tneu_1356.
Step 3: (S)-3-Hydroxy-3-methylglutaryl-CoA <=> (R)-Mevalonate. (R)-Mevalonate + CoA + 2 NADP+ <=> (S)-3-Hydroxy-3-methylglutaryl-CoA + 2 NADPH + 2 H+ (R02082, EC 1.1.1.34). Catalysed by hydroxymethylglutaryl-CoA reductase (NADPH): Tneu_1359.
Step 4: (R)-Mevalonate <=> (R)-5-Phosphomevalonate. ATP + (R)-Mevalonate <=> ADP + (R)-5-Phosphomevalonate (R02245, EC 2.7.1.36). Catalysed by mevalonate kinase: Tneu_1653.
Step 5: (R)-5-Phosphomevalonate <=> trans-Anhydromevalonate 5-phosphate. (R)-5-Phosphomevalonate <=> trans-Anhydromevalonate 5-phosphate + H2O (R12894, EC 4.2.1.182). Catalysed by phosphomecalonate degydratase small subunit: Tneu_1399; phosphomecalonate degydratase large subunit: Tneu_1398.
Step 6: trans-Anhydromevalonate 5-phosphate <=> Isopentenyl phosphate. trans-Anhydromevalonate 5-phosphate <=> Isopentenyl phosphate + CO2 (R12895, EC 4.1.1.126). Catalysed by flavin prenyltransferase: Tneu_0607; anhydromevalonate phosphate decarboxylase: Tneu_1397.
Step 7: From the product of step 3: (R)-Mevalonate <=> (R)-Mevalonate 3-phosphate. Reaction R10779. No gene is listed for this step.
Step 8: (R)-Mevalonate 3-phosphate <=> (R)-Mevalonate 3,5-bisphosphate. Reaction R10780. No gene is listed for this step.
Step 9: (R)-Mevalonate 3,5-bisphosphate <=> Isopentenyl phosphate. Reaction R10781. No gene is listed for this step.
Step 10: Isopentenyl phosphate <=> Isopentenyl diphosphate. ATP + Isopentenyl phosphate <=> ADP + Isopentenyl diphosphate (R10093, EC 2.7.4.26). Catalysed by isopentenyl phosphate kinase: Tneu_0164.
Step 11: Isopentenyl diphosphate <=> Dimethylallyl diphosphate (R01123, EC 5.3.3.2). Catalysed by isopentenyl-diphosphate Delta-isomerase: Tneu_0048.

[Reaction sequence 3]
Step 1: Chorismate <=> Anthranilate. Chorismate + Ammonia <=> Anthranilate + Pyruvate + H2O (R00985, EC 4.1.3.27). Catalysed by anthranilate synthase component I: Tneu_1178, Tneu_1845; anthranilate synthase component II: Tneu_1179. Alternatively: Chorismate + L-Glutamine <=> Anthranilate + Pyruvate + L-Glutamate (R00986, EC 4.1.3.27). Catalysed by anthranilate synthase component I: Tneu_1178, Tneu_1845; anthranilate synthase component II: Tneu_1179.
Step 2: Anthranilate <=> N-(5-Phospho-D-ribosyl)anthranilate. N-(5-Phospho-D-ribosyl)anthranilate + Diphosphate <=> Anthranilate + 5-Phospho-alpha-D-ribose 1-diphosphate (R01073, EC 2.4.2.18). Catalysed by anthranilate phosphoribosyltransferase: Tneu_1177.
Step 3: N-(5-Phospho-D-ribosyl)anthranilate <=> 1-(2-Carboxyphenylamino)-1-deoxy-D-ribulose 5-phosphate (R03509, EC 5.3.1.24). Catalysed by phosphoribosylanthranilate isomerase: Tneu_1172.
Step 4: 1-(2-Carboxyphenylamino)-1-deoxy-D-ribulose 5-phosphate <=> Indoleglycerol phosphate. 1-(2-Carboxyphenylamino)-1-deoxy-D-ribulose 5-phosphate <=> Indoleglycerol phosphate + CO2 + H2O (R03508, EC 4.1.1.48). Catalysed by indole-3-glycerol phosphate synthase: Tneu_1892.
Step 5: Indoleglycerol phosphate <=> L-Tryptophan. L-Serine + Indoleglycerol phosphate <=> L-Tryptophan + D-Glyceraldehyde 3-phosphate + H2O (R02722, EC 4.2.1.20). Catalysed by tryptophan synthase alpha chain: Tneu_1180; tryptophan synthase beta chain: Tneu_1176; tryptophan synthase beta chain: Tneu_1028.

[Reaction sequence 4]
Step 1: L-Aspartate <=> 4-Phospho-L-aspartate. ATP + L-Aspartate <=> ADP + 4-Phospho-L-aspartate (R00480, EC 2.7.2.4). Catalysed by aspartate kinase: Tneu_1840.
Step 2: 4-Phospho-L-aspartate <=> L-Aspartate 4-semialdehyde. L-Aspartate 4-semialdehyde + Orthophosphate + NADP+ <=> 4-Phospho-L-aspartate + NADPH + H+ (R02291, EC 1.2.1.11). Catalysed by aspartate-semialdehyde dehydrogenase: Tneu_1841.
Step 3: L-Aspartate 4-semialdehyde <=> L-Homoserine. L-Homoserine + NAD+ <=> L-Aspartate 4-semialdehyde + NADH + H+ (R01773, EC 1.1.1.3). Catalysed by homoserine dehydrogenase: Tneu_1842. Alternatively: L-Homoserine + NADP+ <=> L-Aspartate 4-semialdehyde + NADPH + H+ (R01775, EC 1.1.1.3). Catalysed by homoserine dehydrogenase: Tneu_1842.
Step 4: L-Homoserine <=> O-Phospho-L-homoserine. ATP + L-Homoserine <=> ADP + O-Phospho-L-homoserine (R01771, EC 2.7.1.39). Catalysed by homoserine kinase: Tneu_0972.
Step 5: O-Phospho-L-homoserine <=> L-Threonine. O-Phospho-L-homoserine + H2O <=> L-Threonine + Orthophosphate (R01466, EC 4.2.3.1). Catalysed by threonine synthase: Tneu_1839.

[Reaction sequence 5]
Step 1: 3-Methyl-2-oxobutanoic acid + Acetyl-CoA <=> alpha-Isopropylmalate. alpha-Isopropylmalate + CoA <=> Acetyl-CoA + 3-Methyl-2-oxobutanoic acid + H2O (R01213, EC 2.3.3.13). Catalysed by 2-isopropylmalate synthase: Tneu_0320, Tneu_0826, Tneu_0832.
Step 2: alpha-Isopropylmalate <=> (2R,3S)-3-Isopropylmalate. alpha-Isopropylmalate <=> 2-Isopropylmaleate + H2O (R03968, EC 4.2.1.33). Catalysed by 3-isopropylmalate/(R)-2-methylmalate dehydratase large subunit: Tneu_0824; 3-isopropylmalate/(R)-2-methylmalate dehydratase small subunit: Tneu_0831. Then: (2R,3S)-3-Isopropylmalate <=> 2-Isopropylmaleate + H2O (R04001, EC 4.2.1.33). Catalysed by 3-isopropylmalate/(R)-2-methylmalate dehydratase large subunit: Tneu_0824; 3-isopropylmalate/(R)-2-methylmalate dehydratase small subunit: Tneu_0831.
Step 3: (2R,3S)-3-Isopropylmalate => 4-Methyl-2-oxopentanoate. (2R,3S)-3-Isopropylmalate + NAD+ <=> (2S)-2-Isopropyl-3-oxosuccinate + NADH + H+ (R04426, EC 1.1.1.85). Catalysed by 3-isopropylmalate dehydrogenase: Tneu_0833. Then: 4-Methyl-2-oxopentanoate + CO2 <=> (2S)-2-Isopropyl-3-oxosuccinate (R01652). Non-enzymatic.

[Reaction sequence 6]
Step 1: D-Glucose 1-phosphate <=> dTDP-glucose. dTTP + D-Glucose 1-phosphate <=> Diphosphate + dTDP-glucose (R02328, EC 2.7.7.24). Catalysed by glucose-1-phosphate thymidylyltransferase: Tneu_0479, Tneu_1694.
Step 2: dTDP-glucose <=> dTDP-4-oxo-6-deoxy-D-glucose. dTDP-glucose <=> dTDP-4-oxo-6-deoxy-D-glucose + H2O (R06513, EC 4.2.1.46). Catalysed by dTDP-glucose 4,6-dehydratase: Tneu_0478.
Step 3: dTDP-4-oxo-6-deoxy-D-glucose <=> dTDP-4-dehydro-beta-L-rhamnose (R06514, EC 5.1.3.13). Catalysed by dTDP-4-dehydrorhamnose 3,5-epimerase: Tneu_0476.
Step 4: dTDP-4-dehydro-beta-L-rhamnose <=> dTDP-L-rhamnose. dTDP-L-rhamnose + NADP+ <=> dTDP-4-dehydro-beta-L-rhamnose + NADPH + H+ (R02777, EC 1.1.1.133). Catalysed by dTDP-4-dehydrorhamnose reductase: Tneu_0477.

[Reaction sequence 7]
Step 1: Dimethylallyl diphosphate + Isopentenyl diphosphate <=> Geranyl diphosphate. Dimethylallyl diphosphate + Isopentenyl diphosphate <=> Diphosphate + Geranyl diphosphate (R01658, EC 2.5.1.1). Catalysed by geranylgeranyl diphosphate synthase, type I: Tneu_0165.
Step 2: Geranyl diphosphate + Isopentenyl diphosphate <=> trans,trans-Farnesyl diphosphate. Geranyl diphosphate + Isopentenyl diphosphate <=> Diphosphate + trans,trans-Farnesyl diphosphate (R02003, EC 2.5.1.10). Catalysed by geranylgeranyl diphosphate synthase, type I: Tneu_0165.
Step 3: trans,trans-Farnesyl diphosphate + Isopentenyl diphosphate <=> Geranylgeranyl diphosphate. trans,trans-Farnesyl diphosphate + Isopentenyl diphosphate <=> Diphosphate + Geranylgeranyl diphosphate (R02061, EC 2.5.1.29). Catalysed by geranylgeranyl diphosphate synthase, type I: Tneu_0165.

[Reaction sequence 8 (genes listed for only part of it)]
Step 1: Pyruvate <=> (S)-2-Acetolactate. (S)-2-Acetolactate + CO2 <=> 2 Pyruvate (R00226, EC 2.2.1.6). Catalysed by acetolactate synthase I/II/III large subunit: Tneu_1543; acetolactate synthase II small subunit: Tneu_1542.
Step 2: (S)-2-Acetolactate <=> 3-Hydroxy-3-methyl-2-oxobutanoic acid (R05071, EC 1.1.1.86). Catalysed by ketol-acid reductoisomerase: Tneu_1541.
Step 3: 3-Hydroxy-3-methyl-2-oxobutanoic acid <=> (R)-2,3-Dihydroxy-3-methylbutanoate. (R)-2,3-Dihydroxy-3-methylbutanoate + NADP+ <=> 3-Hydroxy-3-methyl-2-oxobutanoic acid + NADPH + H+ (R04440, EC 1.1.1.86). Catalysed by ketol-acid reductoisomerase: Tneu_1541.
* Alternative to steps 2-3: (S)-2-Acetolactate => (R)-2,3-Dihydroxy-3-methylbutanoate. (R)-2,3-Dihydroxy-3-methylbutanoate + NADP+ <=> (S)-2-Acetolactate + NADPH + H+ (R04439, EC 1.1.1.86). Catalysed by ketol-acid reductoisomerase: Tneu_1541.
Step 4: (R)-2,3-Dihydroxy-3-methylbutanoate <=> 3-Methyl-2-oxobutanoic acid. (R)-2,3-Dihydroxy-3-methylbutanoate <=> 3-Methyl-2-oxobutanoic acid + H2O (R04441, EC 4.2.1.9). Catalysed by dihydroxy-acid dehydratase: Tneu_1925.
Step 5: 3-Methyl-2-oxobutanoic acid <=> L-Valine. Reaction R01214. No gene is listed for this step.
Step 6: New starting compound: 2-Oxobutanoate <=> (S)-2-Aceto-2-hydroxybutanoate. Pyruvate + 2-Oxobutanoate <=> (S)-2-Aceto-2-hydroxybutanoate + CO2 (R08648, EC 2.2.1.6). Catalysed by acetolactate synthase I/II/III large subunit: Tneu_1543; acetolactate synthase II small subunit: Tneu_1542.
Step 7: (S)-2-Aceto-2-hydroxybutanoate <=> (R)-3-Hydroxy-3-methyl-2-oxopentanoate (R05069, EC 1.1.1.86). Catalysed by ketol-acid reductoisomerase: Tneu_1541.
Step 8: (R)-3-Hydroxy-3-methyl-2-oxopentanoate <=> (R)-2,3-Dihydroxy-3-methylpentanoate. (R)-2,3-Dihydroxy-3-methylpentanoate + NADP+ <=> (R)-3-Hydroxy-3-methyl-2-oxopentanoate + NADPH + H+ (R05068, EC 1.1.1.86). Catalysed by ketol-acid reductoisomerase: Tneu_1541.
Step 9: (R)-2,3-Dihydroxy-3-methylpentanoate <=> (S)-3-Methyl-2-oxopentanoic acid. (R)-2,3-Dihydroxy-3-methylpentanoate <=> (S)-3-Methyl-2-oxopentanoic acid + H2O (R05070, EC 4.2.1.9). Catalysed by dihydroxy-acid dehydratase: Tneu_1925.
Step 10: (S)-3-Methyl-2-oxopentanoic acid <=> L-Isoleucine. Reaction R02199. No gene is listed for this step.

[Reaction sequence 9 (genes listed for only part of it)]
Step 1: L-Glutamyl-tRNA(Glu) <=> (S)-4-Amino-5-oxopentanoate. L-Glutamyl-tRNA(Glu) + NADPH + H+ <=> (S)-4-Amino-5-oxopentanoate + tRNA(Glu) + NADP+ (R04109, EC 1.2.1.70). Catalysed by glutamyl-tRNA reductase: Tneu_1917.
Step 2: (S)-4-Amino-5-oxopentanoate <=> 5-Aminolevulinate. 5-Aminolevulinate <=> (S)-4-Amino-5-oxopentanoate (R02272, EC 5.4.3.8). Catalysed by glutamate-1-semialdehyde 2,1-aminomutase: Tneu_1900.
Step 3: 5-Aminolevulinate <=> Porphobilinogen. 2 5-Aminolevulinate <=> Porphobilinogen + 2 H2O (R00036, EC 4.2.1.24). Catalysed by porphobilinogen synthase: Tneu_0957.
Step 4: Porphobilinogen <=> Hydroxymethylbilane. 4 Porphobilinogen + H2O <=> Hydroxymethylbilane + 4 Ammonia (R00084, EC 2.5.1.61). Catalysed by hydroxymethylbilane synthase: Tneu_0968.
Step 5: Hydroxymethylbilane <=> Uroporphyrinogen III. Hydroxymethylbilane <=> Uroporphyrinogen III + H2O (R03165, EC 4.2.1.75). Catalysed by uroporphyrinogen-III synthase: Tneu_0287, Tneu_1898.
Step 6: Uroporphyrinogen III <=> Precorrin 2. 2 S-Adenosyl-L-methionine + Uroporphyrinogen III <=> 2 S-Adenosyl-L-homocysteine + Precorrin 2 (R03194, EC 2.1.1.107). Catalysed by uroporphyrin-III C-methyltransferase: Tneu_0336, Tneu_1899.
Step 7: Precorrin 2 <=> Sirohydrochlorin. Precorrin 2 + NAD+ <=> Sirohydrochlorin + NADH + H+ (R03947, EC 1.3.1.76). Catalysed by precorrin-2 dehydrogenase: Tneu_1896.
Step 8: Sirohydrochlorin <=> Siroheme. Reaction R02864. No gene is listed for this step.

[Reaction sequence 10 (genes listed for only part of it)]
Step 1: Phosphoenolpyruvate + D-Erythrose 4-phosphate <=> 2-Dehydro-3-deoxy-D-arabino-heptonate 7-phosphate. Phosphoenolpyruvate + D-Erythrose 4-phosphate + H2O <=> 2-Dehydro-3-deoxy-D-arabino-heptonate 7-phosphate + Orthophosphate (R01826, EC 2.5.1.54). Catalysed by 3-deoxy-7-phosphoheptulonate synthase: Tneu_0792.
Step 2: 2-Dehydro-3-deoxy-D-arabino-heptonate 7-phosphate <=> 3-Dehydroquinate. 2-Dehydro-3-deoxy-D-arabino-heptonate 7-phosphate <=> 3-Dehydroquinate + Orthophosphate (R03083, EC 4.2.3.4). Catalysed by 3-dehydroquinate synthase: Tneu_0788.
Step 3: 3-Dehydroquinate <=> 3-Dehydroshikimate. 3-Dehydroquinate <=> 3-Dehydroshikimate + H2O (R03084, EC 4.2.1.10). Catalysed by 3-dehydroquinate dehydratase I: Tneu_0808.
Step 4: 3-Dehydroshikimate <=> Shikimate. Reaction R02413. No gene is listed for this step.
Step 5: Shikimate <=> Shikimate 3-phosphate. ATP + Shikimate <=> ADP + Shikimate 3-phosphate (R02412, EC 2.7.1.71). Catalysed by shikimate kinase: Tneu_0811.
Step 6: Shikimate 3-phosphate <=> 5-O-(1-Carboxyvinyl)-3-phosphoshikimate. Phosphoenolpyruvate + Shikimate 3-phosphate <=> Orthophosphate + 5-O-(1-Carboxyvinyl)-3-phosphoshikimate (R03460, EC 2.5.1.19). Catalysed by 3-phosphoshikimate 1-carboxyvinyltransferase: Tneu_0787.
Step 7: 5-O-(1-Carboxyvinyl)-3-phosphoshikimate <=> Chorismate. 5-O-(1-Carboxyvinyl)-3-phosphoshikimate <=> Chorismate + Orthophosphate (R01714, EC 4.2.3.5). Catalysed by chorismate synthase: Tneu_0780.

[Reaction sequence 11 (genes listed for only part of it)]
Step 1: Ammonia <=> L-Glutamine. ATP + L-Glutamate + Ammonia <=> ADP + Orthophosphate + L-Glutamine (R00253, EC 6.3.1.2). Catalysed by glutamine synthetase: Tneu_0456.
Step 2: L-Glutamine <=> Carbamoyl phosphate. 2 ATP + L-Glutamine + HCO3- + H2O <=> 2 ADP + Orthophosphate + L-Glutamate + Carbamoyl phosphate (R00575, EC 6.3.5.5). Catalysed by carbamoyl-phosphate synthase large subunit: Tneu_0135; carbamoyl-phosphate synthase small subunit: Tneu_0134.
Step 3: Carbamoyl phosphate <=> L-Citrulline. Carbamoyl phosphate + L-Ornithine <=> Orthophosphate + L-Citrulline (R01398, EC 2.1.3.3). Catalysed by ornithine carbamoyltransferase: Tneu_0825.
Step 4: L-Citrulline <=> N-(L-Arginino)succinate. ATP + L-Citrulline + L-Aspartate <=> AMP + Diphosphate + N-(L-Arginino)succinate (R01954, EC 6.3.4.5). Catalysed by argininosuccinate synthase: Tneu_1834.
Step 5: N-(L-Arginino)succinate <=> L-Arginine. N-(L-Arginino)succinate <=> Fumarate + L-Arginine (R01086, EC 4.3.2.1). Catalysed by argininosuccinate lyase: Tneu_1832.
Step 6: L-Arginine <=> CO2 + Ammonia. Reaction R13308. No gene is listed for this step.

[Reaction sequence 12 (genes listed for only part of it)]
Step 1: Acetyl-CoA + Oxaloacetate <=> Citrate. Citrate + CoA <=> Acetyl-CoA + H2O + Oxaloacetate (R00351, EC 2.3.3.1, 2.3.3.5). Catalysed by citrate synthase: Tneu_0713.
Step 2: Citrate <=> cis-Aconitate. Citrate <=> cis-Aconitate + H2O (R01325, EC 4.2.1.3). Catalysed by aconitate hydratase: Tneu_0614.
Step 3: cis-Aconitate <=> Isocitrate. Isocitrate <=> cis-Aconitate + H2O (R01900, EC 4.2.1.3). Catalysed by aconitate hydratase: Tneu_0614.
Step 4: Isocitrate <=> Glyoxylate. Reaction R00479. No gene is listed for this step.
Step 5: Acetyl-CoA + Glyoxylate => (S)-Malate. Reaction R00472 or R00473 then R10612. No gene is listed for this step.
Step 6: (S)-Malate <=> Oxaloacetate. (S)-Malate + NAD+ <=> Oxaloacetate + NADH + H+ (R00342, EC 1.1.1.37). Catalysed by malate dehydrogenase: Tneu_1509.

[Reaction sequence 13 (genes listed for only part of it)]
Step 1: L-Valine <=> 3-Methyl-2-oxobutanoic acid. Reaction R01214. No gene is listed for this step.
Step 2: 3-Methyl-2-oxobutanoic acid <=> 2-Dehydropantoate. 5,10-Methylenetetrahydrofolate + 3-Methyl-2-oxobutanoic acid + H2O <=> Tetrahydrofolate + 2-Dehydropantoate (R01226, EC 2.1.2.11). Catalysed by 3-methyl-2-oxobutanoate hydroxymethyltransferase: Tneu_0314.
Step 3: 2-Dehydropantoate <=> (R)-Pantoate. (R)-Pantoate + NADP+ <=> 2-Dehydropantoate + NADPH + H+ (R02472, EC 1.1.1.169). Catalysed by 2-dehydropantoate 2-reductase: Tneu_0313.
Step 4: New starting compound: L-Aspartate <=> beta-Alanine. L-Aspartate <=> beta-Alanine + CO2 (R00489, EC 4.1.1.11). Catalysed by aspartate 1-decarboxylase: Tneu_0357.
Step 5: (R)-Pantoate + beta-Alanine <=> Pantothenate. Reaction R02473. No gene is listed for this step.

[Reaction sequence 14 (genes listed for only part of it)]
Step 1: Siroheme <=> 12,18-Didecarboxysiroheme. Reaction R12000. No gene is listed for this step.
Step 2: 12,18-Didecarboxysiroheme <=> Fe-coproporphyrin III (R12001). Catalysed by Fe-coproporphyrin III synthase: Tneu_0969.
Step 3: Fe-coproporphyrin III <=> Heme. Fe-coproporphyrin III + 2 S-Adenosyl-L-methionine <=> Heme + 2 CO2 + 2 5'-Deoxyadenosine + 2 L-Methionine (R12002, EC 1.3.98.6). Catalysed by AdoMet-dependent heme synthase: Tneu_1901.

[Further reactions]
* L-Glutamate <=> L-Glutamyl-tRNA(Glu). tRNA(Glu) + L-Glutamate + ATP <=> L-Glutamyl-tRNA(Glu) + Diphosphate + AMP (R05578, EC 6.1.1.17). Catalysed by glutamyl-tRNA synthetase: Tneu_1756.
* 2-Phosphoglycolate <=> Glycolate. 2-Phosphoglycolate + H2O <=> Glycolate + Orthophosphate (R01334, EC 3.1.3.18). Catalysed by phosphoglycolate phosphatase: Tneu_0866.
* Glycolate + Oxygen <=> Glyoxylate + Hydrogen peroxide (R00475, EC 1.1.3.15). Catalysed by glycolate dehydrogenase FAD-linked subunit: Tneu_1281.
* Glyoxylate + L-Glutamate <=> 2-Oxoglutarate + Glycine. Glycine + 2-Oxoglutarate <=> Glyoxylate + L-Glutamate (R00372, EC 2.6.1.-). Catalysed by 2-aminoadipate transaminase: Tneu_1466.
* Glycine <=> L-Serine. 5,10-Methylenetetrahydrofolate + Glycine + H2O <=> Tetrahydrofolate + L-Serine (R00945, EC 2.1.2.1). Catalysed by glycine hydroxymethyltransferase: Tneu_0045.
* D-Ribulose 5-phosphate <=> L-3,4-Dihydroxybutan-2-one 4-phosphate. D-Ribulose 5-phosphate <=> L-3,4-Dihydroxybutan-2-one 4-phosphate + Formate (R07281, EC 4.1.99.12). Catalysed by 3,4-dihydroxy 2-butanone 4-phosphate synthase: Tneu_1741.
* 5-Amino-6-(1-D-ribitylamino)uracil + L-3,4-Dihydroxybutan-2-one 4-phosphate <=> 6,7-Dimethyl-8-(D-ribityl)lumazine. 5-Amino-6-(1-D-ribitylamino)uracil + L-3,4-Dihydroxybutan-2-one 4-phosphate <=> 6,7-Dimethyl-8-(D-ribityl)lumazine + 2 H2O + Orthophosphate (R04457, EC 2.5.1.78). Catalysed by 6,7-dimethyl-8-ribityllumazine synthase: Tneu_1540.
* 6,7-Dimethyl-8-(D-ribityl)lumazine <=> Riboflavin. 2 6,7-Dimethyl-8-(D-ribityl)lumazine <=> Riboflavin + 5-Amino-6-(1-D-ribitylamino)uracil (R00066, EC 2.5.1.9). Catalysed by riboflavin synthase: Tneu_1285.
* FMN <=> FAD. ATP + FMN <=> Diphosphate + FAD (R00161, EC 2.7.7.2). Catalysed by FAD synthetase: Tneu_1979.
* Demethylmenaquinol <=> Menaquinol. Demethylmenaquinol + S-Adenosyl-L-methionine <=> Menaquinol + S-Adenosyl-L-homocysteine (R09736, EC 2.1.1.163). Catalysed by demethylmenaquinone methyltransferase / 2-methoxy-6-polyprenyl-1,4-benzoquinol methylase: Tneu_1480.
* 4-Hydroxybenzoate + all-trans-Polyprenyl diphosphate <=> 4-Hydroxy-3-polyprenylbenzoate. all-trans-Polyprenyl diphosphate + 4-Hydroxybenzoate <=> 4-Hydroxy-3-polyprenylbenzoate + Diphosphate (R05000, EC 2.5.1.39). Catalysed by 4-hydroxybenzoate polyprenyltransferase: Tneu_1512.
* 4-Hydroxy-3-polyprenylbenzoate <=> 2-Polyprenylphenol. 2-Polyprenylphenol + CO2 <=> 4-Hydroxy-3-polyprenylbenzoate (R04985, EC 4.1.1.98). Catalysed by 4-hydroxy-3-polyprenylbenzoate decarboxylase: Tneu_0773; flavin prenyltransferase: Tneu_0607.
* 2-Methoxy-6-all-trans-polyprenyl-1,4-benzoquinol <=> 5-Methoxy-2-methyl-3-(all-trans-polyprenyl)benzene-1,4-diol. S-Adenosyl-L-methionine + 2-Methoxy-6-all-trans-polyprenyl-1,4-benzoquinol <=> S-Adenosyl-L-homocysteine + 5-Methoxy-2-methyl-3-(all-trans-polyprenyl)benzene-1,4-diol (R09737, EC 2.1.1.201). Catalysed by demethylmenaquinone methyltransferase / 2-methoxy-6-polyprenyl-1,4-benzoquinol methylase: Tneu_1480.
* D-Fructose 6-phosphate <=> D-Mannose 6-phosphate. D-Mannose 6-phosphate <=> D-Fructose 6-phosphate (R00772, EC 5.3.1.8). Catalysed by glucose/mannose-6-phosphate isomerase: Tneu_0669.
* D-Mannose 6-phosphate <=> D-Mannose 1-phosphate (R01818, EC 5.4.2.8). Catalysed by phosphomannomutase: Tneu_0021.

Name of this pathway: Biosynthesis of secondary metabolites - Pyrobaculum neutrophilum
KEGG pathway tne01110
Class: Pathway map
